Pyruvate metabolism in an organism or community that the file does not name
Subsystem of PnecC-FNE-F8_SEED_model (celawson87/reverseEcology), a genome-scale metabolic model of an organism or community that the file does not name. It holds 6 reactions and 7 genes.
The model file names no subsystems; reactions are grouped by the subsystem or pathway that their identifiers have in BiGG, VMH, KEGG or MetaCyc, so a group may be only a fragment of its pathway.

- (R)-S-Lactoylglutathione <=> GSH + 2-Oxopropanal in the cytosol_0. S Lactoylglutathione methylglyoxal lyase isomerizing (EC 4.4.1.5), encoded by PnecC-FNE-F8_CDS_2334.
- H2O + Glyoxalate + Acetyl-CoA => L-Malate + H+ + CoA in the cytosol_0. L-Malate glyoxylate-lyase (CoA-acetylating) (EC 2.3.3.9), encoded by PnecC-FNE-F8_CDS_2534.
- L-Malate + NADP => Pyruvate + CO2 + NADPH in the cytosol_0. (S)-Malate:NADP+ oxidoreductase(oxaloacetate-decarboxylating) (EC 4.1.1.3), encoded by PnecC-FNE-F8_CDS_2806.
- ATP + Pyruvate + H2O => H+ + AMP + Phosphate + Phosphoenolpyruvate in the cytosol_0. ATP:pyruvate,water phosphotransferase (EC 2.7.9.2), encoded by PnecC-FNE-F8_CDS_3387.
- L-Lactate + 2 Cytochrome c3+ <=> 2 H+ + Pyruvate + 2 Cytochrome c2+ in the cytosol_0. (S)-Lactate:ferricytochrome-c 2-oxidoreductase (EC 1.1.2.3), encoded by PnecC-FNE-F8_CDS_3324 or PnecC-FNE-F8_CDS_3981.
- H2O + (R)-S-Lactoylglutathione => H+ + GSH + D-Lactate in the cytosol_0. S-(2-Hydroxyacyl)glutathione hydrolase (EC 3.1.2.6), encoded by PnecC-FNE-F8_CDS_3254.

Genes: PnecC-FNE-F8_CDS_2334, PnecC-FNE-F8_CDS_2534, PnecC-FNE-F8_CDS_3254, PnecC-FNE-F8_CDS_2806, PnecC-FNE-F8_CDS_3387, PnecC-FNE-F8_CDS_3324, PnecC-FNE-F8_CDS_3981